Path2Models BMID000000141338: Fatty acid degradation
Organism: Croceibacter atlanticus (strain ATCC BAA-628 / HTCC2559 / KCTC 12090)
20 reactions and 21 genes.
The model assigns no subsystems; reactions are grouped by the KEGG pathway of their KEGG reaction, so a group may be only a fragment of its pathway. Arrows are two-way because the pipeline did not curate directions.

1. butanoyl-CoA:acetyl-CoA C-butanoyltransferase, EC 2.3.1.155, 2.3.1.16, 2.3.1.9
   CoA + 3-oxohexanoyl-CoA <-> acetyl-CoA(4-) + butanoyl-CoA  (intracellular)
   Genes: CA2559_RS11700 [CA2559_11853] or CA2559_RS06190 [CA2559_06175]

2. Hexanoyl-CoA:acetyl-CoA C-acyltransferase, EC 2.3.1.155, 2.3.1.16, 2.3.1.9
   CoA + 3-oxooctanoyl-CoA <-> acetyl-CoA(4-) + hexanoyl-CoA  (intracellular)
   Genes: CA2559_RS06190 [CA2559_06175]

3. Octanoyl-CoA:acetyl-CoA C-acyltransferase, EC 2.3.1.155, 2.3.1.16, 2.3.1.9
   CoA + 3-oxodecanoyl-CoA <-> acetyl-CoA(4-) + octanoyl-CoA(4-)  (intracellular)
   Genes: CA2559_RS06190 [CA2559_06175]

4. Decanoyl-CoA:acetyl-CoA C-acyltransferase, EC 2.3.1.155, 2.3.1.16, 2.3.1.9
   CoA + 3-oxolauroyl-CoA <-> acetyl-CoA(4-) + decanoyl-CoA  (intracellular)
   Genes: CA2559_RS06190 [CA2559_06175]

5. Lauroyl-CoA:acetyl-CoA C-acyltransferase, EC 2.3.1.155, 2.3.1.16, 2.3.1.9
   CoA + 3-oxotetradecanoyl-CoA <-> acetyl-CoA(4-) + lauroyl-CoA(4-)  (intracellular)
   Genes: CA2559_RS06190 [CA2559_06175]

6. myristoyl-CoA:acetylCoA C-myristoyltransferase, EC 2.3.1.155, 2.3.1.16, 2.3.1.9
   CoA + 3-oxopalmitoyl-CoA(4-) <-> acetyl-CoA(4-) + myristoyl-CoA(4-)  (intracellular)
   Genes: CA2559_RS06190 [CA2559_06175]

7. Acetyl-CoA:acetyl-CoA C-acetyltransferase, EC 2.3.1.16, 2.3.1.9
   CoA + acetoacetyl-CoA(4-) <-> 2 acetyl-CoA(4-)  (intracellular)
   Genes: CA2559_RS11700 [CA2559_11853]

8. Glutaryl-CoA:(acceptor) 2,3-oxidoreductase (decarboxylating), EC 1.3.8.6, 1.3.99.7
   H(+) + CO(2) + crotonoyl-CoA(4-) + FADH2 <-> 2 H(+) + glutaryl-CoA(5-) + FAD  (intracellular)
   Genes: CA2559_RS01510 [CA2559_01490] or CA2559_RS04675 [CA2559_04655]

9. Palmitate:CoA ligase (AMP-forming), EC 6.2.1.12, 6.2.1.3
   diphosphate(3-) + AMP + palmitoyl-CoA <-> palmitate + CoA + ATP  (intracellular)
   Genes: CA2559_RS06205 [CA2559_06190] or MetaCyc_GHTE_1259_MONOMER

10. (S)-3-Hydroxybutanoyl-CoA hydro-lyase, EC 4.2.1.-, 4.2.1.116, 4.2.1.17, 4.2.1.55
   H2O + crotonoyl-CoA(4-) <-> (S)-3-hydroxybutanoyl-CoA(4-)  (intracellular)
   Genes: CA2559_RS03700 [CA2559_03685] or MetaCyc_GHTE_749_MONOMER or MetaCyc_GHTE_1072_MONOMER or MetaCyc_GHTE_1080_MONOMER or MetaCyc_GHTE_2054_MONOMER

11. (S)-3-Hydroxybutanoyl-CoA:NAD+ oxidoreductase, EC 1.1.1.157, 1.1.1.211, 1.1.1.35
   H(+) + NADH(2-) + acetoacetyl-CoA(4-) <-> (S)-3-hydroxybutanoyl-CoA(4-) + NAD(+)  (intracellular)
   Genes: CA2559_RS06195 [CA2559_06180] or CA2559_RS05335 [CA2559_05300] or CA2559_RS09415 [CA2559_09528]

12. (S)-hydroxyhexanoyl-CoA:NAD+ oxidoreductase, EC 1.1.1.211, 1.1.1.35
   H(+) + NADH(2-) + 3-oxohexanoyl-CoA <-> (S)-3-hydroxyhexanoyl-CoA + NAD(+)  (intracellular)
   Genes: CA2559_RS06195 [CA2559_06180]

13. (S)-hydroxyoctanoyl-CoA:NAD+ oxidoreductase, EC 1.1.1.211, 1.1.1.35
   H(+) + NADH(2-) + 3-oxooctanoyl-CoA <-> (S)-3-hydroxyoctanoyl-CoA + NAD(+)  (intracellular)
   Genes: CA2559_RS06195 [CA2559_06180]

14. (S)-hydroxydecanoyl-CoA:NAD+ oxidoreductase, EC 1.1.1.211, 1.1.1.35
   H(+) + NADH(2-) + 3-oxodecanoyl-CoA <-> (S)-3-hydroxydecanoyl-CoA + NAD(+)  (intracellular)
   Genes: CA2559_RS06195 [CA2559_06180]

15. (S)-Hydroxydecanoyl-CoA hydro-lyase, EC 4.2.1.17, 4.2.1.74
   H2O + trans-dec-2-enoyl-CoA <-> (S)-3-hydroxydecanoyl-CoA  (intracellular)
   Genes: MetaCyc_GHTE_749_MONOMER or MetaCyc_GHTE_1072_MONOMER or MetaCyc_GHTE_1080_MONOMER or MetaCyc_GHTE_2054_MONOMER

16. (S)-3-hydroxydodecanoyl-CoA:NAD+ oxidoreductase, EC 1.1.1.211, 1.1.1.35
   H(+) + NADH(2-) + 3-oxolauroyl-CoA <-> (S)-3-hydroxylauroyl-CoA + NAD(+)  (intracellular)
   Genes: CA2559_RS06195 [CA2559_06180]

17. (S)-3-Hydroxytetradecanoyl-CoA:NAD+ oxidoreductase, EC 1.1.1.211, 1.1.1.35
   H(+) + NADH(2-) + 3-oxotetradecanoyl-CoA <-> (S)-3-hydroxytetradecanoyl-CoA + NAD(+)  (intracellular)
   Genes: CA2559_RS06195 [CA2559_06180]

18. Aldehyde:NAD+ oxidoreductase, EC 1.2.1.3, 1.2.1.5
   H2O + aldehyde + NAD(+) <-> 2 H(+) + NADH(2-) + fatty acid anion  (intracellular)
   Genes: amaB [CA2559_02440] or CA2559_RS08840 [CA2559_08936] or MetaCyc_GHTE_1074_MONOMER or MetaCyc_GHTE_1797_MONOMER or MetaCyc_GHTE_2111_MONOMER

19. (S)-3-Hydroxyhexadecanoyl-CoA:NAD+ oxidoreductase, EC 1.1.1.211, 1.1.1.35
   H(+) + NADH(2-) + 3-oxopalmitoyl-CoA(4-) <-> NAD(+) + (S)-3-hydroxypalmitoyl-CoA  (intracellular)
   Genes: CA2559_RS06195 [CA2559_06180]

20. primary_alcohol:NAD+ oxidoreductase, EC 1.1.1.1, 1.1.1.71
   H(+) + NADH(2-) + aldehyde <-> NAD(+) + a primary alcohol  (intracellular)
   Genes: MetaCyc_GHTE_2051_MONOMER or MetaCyc_GHTE_2271_MONOMER